model_Cparapsilosis_Clean (Jeong-Ih-Shin/polymicrobial-otitis-gem): Nitrogen metabolism
Organism: an organism or community that the file does not name
9 reactions and 10 genes.

1. ATP + Carbamate <=> ADP + Carbamoyl phosphate, EC 2.7.2.2, 6.3.5.5
   C01563_Carbamate + C00002_ATP <=> C00008_ADP + C00169_Carbamoyl phosphate  (cytoplasmic)
   Genes: CPAR2_401060 or CPAR2_203160 or CPAR2_803010
   KEGG R01395

2. Carbamate => Ammonia + CO2, EC 4.2.1.104, 3.5.1.110
   C01563_Carbamate => C00014_Ammonia + C00011  (cytoplasmic)
   KEGG R07316

3. HCO3- + H+ <=> CO2 + H2O, EC 4.2.1.1
   C00080_H+ + C00288_HCO3- <=> C00011 + C00001  (cytoplasmic)
   Genes: CPAR2_101880
   KEGG R10092

4. L-Glutamate + NAD+ + H2O <=> 2-Oxoglutarate + Ammonia + NADH + H+, EC 1.4.1.2, 1.4.1.3, 1.4.1.14
   C00003_NAD+ + C00025_L-Glutamate + C00001 <=> C00014_Ammonia + C00026_2-Oxoglutarate + C00004_NADH + C00080_H+  (cytoplasmic)
   Genes: CPAR2_104190
   KEGG R00243

5. L-Glutamate + NADP+ + H2O <=> 2-Oxoglutarate + Ammonia + NADPH + H+, EC 1.4.1.4, 1.4.1.3, 1.4.1.13
   C00025_L-Glutamate + C00006_NADP+ + C00001 <=> C00014_Ammonia + C00005_NADPH + C00026_2-Oxoglutarate + C00080_H+  (cytoplasmic)
   Genes: CPAR2_501380 or CPAR2_206810
   KEGG R00248

6. L-Glutamine + 2-Oxoglutarate + NADPH + H+ => 2 L-Glutamate + NADP+, EC 1.4.1.13
   C00005_NADPH + C00026_2-Oxoglutarate + C00064_L-Glutamine + C00080_H+ => 2 C00025_L-Glutamate + C00006_NADP+  (cytoplasmic)
   Genes: CPAR2_206810
   KEGG R00114

7. ATP + L-Glutamate + Ammonia => ADP + Orthophosphate + L-Glutamine, EC 6.3.1.2
   C00014_Ammonia + C00002_ATP + C00025_L-Glutamate => C00008_ADP + C00064_L-Glutamine + C00009_Orthophosphate  (cytoplasmic)
   Genes: CPAR2_203350
   KEGG R00253

8. Oxygen + Reduced FMN + H+ + Ethylnitronate => H2O + FMN + Nitrite + Acetaldehyde, EC 1.13.12.16
   C00007_Oxygen + C18091_Ethylnitronate + C00080_H+ + C01847_Reduced FMN => C00088_Nitrite + C00084_Acetaldehyde + C00061_FMN + C00001  (cytoplasmic)
   Genes: CPAR2_703310
   KEGG R00025

9. Formamide + H2O => Formate + Ammonia, EC 3.5.1.49
   C00488_Formamide + C00001 => C00014_Ammonia + C00058_Formate  (cytoplasmic)
   Genes: CPAR2_404920
   KEGG R00524

Genes: CPAR2_104190, CPAR2_501380, CPAR2_206810, CPAR2_404920, CPAR2_703310, CPAR2_401060, CPAR2_203160, CPAR2_803010, CPAR2_203350, CPAR2_101880